One subsystem of B_producta (DriesClose/Validation-PaRMMoSaHN), a genome-scale metabolic model of an organism or community that the file does not name: 21 reactions and 8 genes.

- 2-Oxoglutarate + L-Leucine ⇌ L-Glutamate + 4MOP in the cytosol. L-Leucine:2-oxoglutarate aminotransferase (EC 2.6.1.42), encoded by OCPOBL_25670. KEGG R01090; MetaNetX MNXR96229.
- 2-Oxoglutarate + L-Valine ⇌ L-Glutamate + 3-Methyl-2-oxobutanoate in the cytosol. L-Valine:2-oxoglutarate aminotransferase (EC 2.6.1.42), encoded by OCPOBL_25670. KEGG R01214; MetaNetX MNXR96230.
- 2-Oxoglutarate + L-Isoleucine ⇌ L-Glutamate + 3MOP in the cytosol. L-Isoleucine:2-oxoglutarate aminotransferase (EC 2.6.1.42), encoded by OCPOBL_25670. KEGG R02199; MetaNetX MNXR96228.
- NADP + (2R)-2,3-dihydroxy-3-methylbutanoate ⇌ H+ + NADPH + (2S)-2-hydroxy-2-methyl-3-oxobutanoate in the cytosol. (R)-2,3-Dihydroxy-3-methylbutanoate:NADP+ oxidoreductase (isomerizing) (EC 1.1.1.86, 1.1.1.89), encoded by OCPOBL_09750.
- TPP + (2S)-2-hydroxy-2-methyl-3-oxobutanoate ⇌ Pyruvate + 2-Hydroxyethyl-ThPP in the cytosol. (S)-2-Acetolactate pyruvate-lyase (carboxylating) (EC 2.2.1.6, 4.1.3.18), encoded by OCPOBL_03995 or OCPOBL_27655.
- H+ + 2 Pyruvate → CO2 + ALCTT in the cytosol. pyruvate:pyruvate acetaldehydetransferase (decarboxylating) (EC 2.2.1.6, 4.1.3.18), encoded by OCPOBL_03995 or OCPOBL_27655. KEGG R00006; MetaNetX MNXR106335.
- ALCTT + TPP ⇌ Pyruvate + 2-Hydroxyethyl-ThPP in the cytosol. 2-Acetolactate pyruvate-lyase (carboxylating) (EC 2.2.1.6, 4.1.3.18), encoded by OCPOBL_03995 or OCPOBL_27655. KEGG R03050; MetaNetX MNXR107912.
- H+ + Pyruvate + TPP → CO2 + 2-Hydroxyethyl-ThPP in the cytosol. pyruvate:thiamin diphosphate acetaldehydetransferase (decarboxylating) (EC 2.2.1.6, 4.1.3.18), encoded by OCPOBL_03995 or OCPOBL_27655. KEGG R00014; MetaNetX MNXR102428.
- 2-Hydroxyethyl-ThPP + 2-Oxobutyrate ⇌ TPP + 2-Aceto-2-hydroxybutanoate in the cytosol. (S)-2-Aceto-2-hydroxybutanoate pyruvate-lyase (carboxylating) (EC 2.2.1.6, 4.1.3.18), encoded by OCPOBL_03995 or OCPOBL_27655.
- 2-Aceto-2-hydroxybutanoate ⇌ (R)-3-Hydroxy-3-methyl-2-oxopentanoate in the cytosol. (S)-2-Aceto-2-hydroxybutanoate:NADP+ oxidoreductase (isomerizing) (EC 1.1.1.86, 1.1.1.89), encoded by OCPOBL_09750.
- NADP + 2,3-Dihydroxy-3-methylvalerate ⇌ H+ + NADPH + (R)-3-Hydroxy-3-methyl-2-oxopentanoate in the cytosol. (R)-2,3-Dihydroxy-3-methylpentanoate:NADP+ oxidoreductase (isomerizing) (EC 1.1.1.86, 1.1.1.89), encoded by OCPOBL_09750.
- H+ + NADPH + 2-Aceto-2-hydroxybutanoate ⇌ NADP + 2,3-Dihydroxy-3-methylvalerate in the cytosol. ketol-acid reductoisomerase (2-Acetolactate) (EC 1.1.1.86, 1.1.1.89), encoded by OCPOBL_09750.
- 2,3-Dihydroxy-3-methylvalerate → H2O + 3MOP in the cytosol. (R)-2,3-Dihydroxy-3-methylpentanoate hydro-lyase (EC 4.2.1.9), encoded by OCPOBL_03990 or OCPOBL_16680 or OCPOBL_18315 or OCPOBL_24255.
- 2,3-Dihydroxy-3-methylvalerate → H2O + (R)-2-Oxo-3-methylpentanoate in the cytosol. dihydroxy-acid dehydratase (2,3-dihydroxy-3-methylpentanoate) (EC 4.2.1.9), encoded by OCPOBL_03990 or OCPOBL_16680 or OCPOBL_18315 or OCPOBL_24255.
- H+ + Pyruvate + 2-Oxobutyrate → CO2 + 2-Aceto-2-hydroxybutanoate in the cytosol. pyruvate:2-oxobutanoate acetaldehydetransferase (decarboxylating) (EC 2.2.1.6, 4.1.3.18), encoded by OCPOBL_03995 or OCPOBL_27655.
- H+ + 2 Pyruvate → CO2 + (2S)-2-hydroxy-2-methyl-3-oxobutanoate in the cytosol. pyruvate:pyruvate acetaldehydetransferase (decarboxylating) (EC 2.2.1.6, 4.1.3.18), encoded by OCPOBL_03995 or OCPOBL_27655.
- (2S)-2-hydroxy-2-methyl-3-oxobutanoate ⇌ 2-Oxo-3-hydroxyisovalerate in the cytosol. (S)-2-Acetolactate methylmutase (EC 1.1.1.86, 1.1.1.89), encoded by OCPOBL_09750.
- NADP + 2,3-Dihydroxy-isovalerate ⇌ H+ + NADPH + 2-Oxo-3-hydroxyisovalerate in the cytosol. (R)-2,3-Dihydroxy-3-methylbutanoate:NADP+ oxidoreductase (isomerizing) (EC 1.1.1.86, 1.1.1.89), encoded by OCPOBL_09750.
- H+ + ALCTT + NADPH → NADP + 2,3-Dihydroxy-isovalerate in the cytosol. 2,3-Dihydroxy-3-methylbutanoate:NADP+ oxidoreductase (isomerizing) (EC 1.1.1.86, 1.1.1.89), encoded by OCPOBL_09750. KEGG R03051; MetaNetX MNXR107913.
- 2,3-Dihydroxy-isovalerate → H2O + 3-Methyl-2-oxobutanoate in the cytosol. 2,3-Dihydroxy-3-methylbutanoate hydro-lyase (EC 4.2.1.9), encoded by OCPOBL_03990 or OCPOBL_16680 or OCPOBL_18315 or OCPOBL_24255. KEGG R01209; MetaNetX MNXR106867.
- (2R)-2,3-dihydroxy-3-methylbutanoate → H2O + 3-Methyl-2-oxobutanoate in the cytosol. (R)-2,3-Dihydroxy-3-methylbutanoate hydro-lyase (EC 4.2.1.9), encoded by OCPOBL_03990 or OCPOBL_16680 or OCPOBL_18315 or OCPOBL_24255.

Genes: OCPOBL_03995, OCPOBL_27655, OCPOBL_25670, OCPOBL_03990, OCPOBL_16680, OCPOBL_18315, OCPOBL_24255, OCPOBL_09750

Subsystem: L-valine biosynthesis